blankName (QuantitativeBiology/ai-hackathon-humangem): Leukotriene metabolism (part 1 of 2)
Organism: Homo sapiens
170 reactions and 199 genes.

1. MAR01084, EC 2.3.2.2
   H+ + leukotriene C4 → 5-L-gamma-glutamyl + LTD4  (extracellular)
   Genes: GGT5 or GGT1 or GGTLC2 or GGT7 or GGTLC1 or GGT6
   Evidence: PMID 6122208

2. MAR01085, EC 3.4.13.19
   H2O + LTD4 → glycine + leukotriene E4  (extracellular)
   Genes: DPEP1 or DPEP3 or DPEP2
   Evidence: PMID 3563417, 6293969

3. MAR01088, EC 2.3.1.-
   CoA + H+ + N-acetyl-LTE4 ⇌ acetyl-CoA + leukotriene E4  (cytosol)
   Genes: ZDHHC6 or HHAT or LPCAT2 or NAT14 or SH3GLB1 or ZDHHC8 or PNPLA3 or NAA10 or PORCN or ZDHHC15 or PLA2G15 or ZDHHC2 or YKT6 or NAT9 or NAA40 or LPCAT3 or NAA50 or NAA60 or LPGAT1 or MBOAT7 or PLAAT2 or NAT10 or ZDHHC4 or ESCO1 or MBOAT2 or NAT8 or LPCAT1 or ZDHHC7 or ZDHHC5 or ZDHHC1 or ZDHHC12 or ZDHHC3 or ZDHHC19 or NAT16 or ZDHHC16 or ESCO2 or MBOAT1 or LCLAT1 or NAA20 or ZDHHC24 or ZDHHC14 or ZDHHC21 or LPCAT4 or ZDHHC13 or ZDHHC22 or MBOAT4 or ZDHHC20 or DGAT2L6 or ZDHHC23 or SATL1 or ZDHHC17 or ZDHHC9 or ZDHHC11 or GLYATL3 or ZDHHC18 or ZDHHC11B or NAA80
   Evidence: PMID 9870464, 9755286, 10833489, 9526099

4. MAR01087
   H+ + leukotriene E4 → 11-trans-LTE4  (cytosol)

5. MAR01091, EC 2.3.1.-
   CoA + H+ + N-acetyl-LTE4 ⇌ acetyl-CoA + leukotriene E4  (nucleus)
   Genes: ZDHHC6 or HHAT or LPCAT2 or NAT14 or SH3GLB1 or ZDHHC8 or PNPLA3 or NAA10 or PORCN or ZDHHC15 or PLA2G15 or ZDHHC2 or YKT6 or NAT9 or NAA40 or LPCAT3 or NAA50 or NAA60 or LPGAT1 or MBOAT7 or PLAAT2 or NAT10 or ZDHHC4 or ESCO1 or MBOAT2 or NAT8 or LPCAT1 or ZDHHC7 or ZDHHC5 or ZDHHC1 or ZDHHC12 or ZDHHC3 or ZDHHC19 or NAT16 or ZDHHC16 or ESCO2 or MBOAT1 or LCLAT1 or NAA20 or ZDHHC24 or ZDHHC14 or ZDHHC21 or LPCAT4 or ZDHHC13 or ZDHHC22 or MBOAT4 or ZDHHC20 or DGAT2L6 or ZDHHC23 or SATL1 or ZDHHC17 or ZDHHC9 or ZDHHC11 or GLYATL3 or ZDHHC18 or ZDHHC11B or NAA80
   Evidence: PMID 9870464, 9755286, 10833489, 9526099

6. MAR01093, EC 1.13.11.31, 1.13.11.34
   5,6-epoxytetraene + H2O + NADP+ ⇌ H+ + leukotriene A4 + NADPH + O2  (cytosol)
   Genes: ALOX5 or ALOX12
   Evidence: PMID 10224163, 9870464, 11323741

7. (7E,9E,11Z,14Z)-(5S,6S)-5,6-Epoxyicosa-7,9,11,14-tetraenoate hydrolase, EC 3.3.2.6, 3.4.11.6
   H2O + leukotriene A4 → leukotriene B4  (cytosol)
   Genes: LTA4H or RNPEP
   Evidence: PMID 6490615, 2995393

8. MAR01100, EC 1.1.1.184
   leukotriene B4 + NAD+ → 12-keto-LTB4 + H+ + NADH  (cytosol)
   Genes: DHRS4 or CBR1 or CBR3
   Evidence: PMID 9862787, 11368003, 9799565

9. MAR01107, EC 1.14.13.30
   12-keto-LTB4 + H+ + NADPH + O2 → 12-oxo-20-hydroxy-LTB4 + H2O + NADP+  (cytosol)
   Genes: CYP4F11 or CYP4F22 or CYP4F2 or CYP4F8 or CYP4F3
   Evidence: PMID 9799565, 9862787, 11368003

10. MAR01109, EC 1.14.13.30
   12-oxo-20-hydroxy-LTB4 + H+ + NADPH + O2 → 12-oxo-20-dihydroxy-LTB4 + H2O + NADP+  (cytosol)
   Genes: CYP4F11 or CYP4F22 or CYP4F2 or CYP4F8 or CYP4F3
   Evidence: PMID 9799565, 9862787, 11368003

11. MAR01111, EC 1.14.13.30
   12-oxo-20-dihydroxy-LTB4 + H+ + NADPH + O2 → 12-oxo-20-trihydroxy-LTB4 + H2O + NADP+  (cytosol)
   Genes: CYP4F11 or CYP4F22 or CYP4F2 or CYP4F8 or CYP4F3
   Evidence: PMID 9799565, 9862787, 11368003

12. MAR01114
   12-oxo-20-carboxy-LTB4 + H+ + H2O ⇌ 12-oxo-20-trihydroxy-LTB4  (cytosol)
   Evidence: PMID 9799565, 9862787, 11368003

13. MAR01113
   12,20-dioxo-LTB4 + H2O ⇌ 12-oxo-20-dihydroxy-LTB4  (cytosol)
   Evidence: PMID 9799565, 9862787, 11368003

14. MAR01119, EC 2.5.1.18
   12-keto-LTB4 + GSH ⇌ 12-oxo-c-LTB3  (cytosol)
   Genes: MGST1 or GSTO2 or GSTP1 or MGST2 or GSTZ1 or GSTT2B or GSTM1 or GSTM5 or GSTM3 or MGST3 or PTGES or GSTO1 or HPGDS or GSTM4 or GSTA4 or GSTA3 or GSTA5 or GSTK1 or GSTM2 or GSTA1 or GSTA2
   Evidence: PMID 8244977

15. MAR01123, EC 1.1.1.184
   10,11-dihydro-12R-hydroxy-LTC4 + NADP+ ⇌ 12-oxo-c-LTB3 + H+ + NADPH  (cytosol)
   Genes: DHRS4 or CBR1 or CBR3
   Evidence: PMID 8244977

16. MAR01228, EC 1.3.1.-
   12-keto-LTB4 + H+ + NADH → 10,11-dihydro-12-oxo-LTB4 + NAD+  (cytosol)
   Genes: PTGR1 or HSD17B12 or TECRL
   Evidence: PMID 9862787, 8244977

17. MAR01231, EC 1.1.1.184
   10,11-dihydro-12-oxo-LTB4 + H+ + NADPH → 10,11-dihydro-LTB4 + NADP+  (cytosol)
   Genes: DHRS4 or CBR1 or CBR3
   Evidence: PMID 9862787, 8244977

18. MAR01234, EC 1.14.13.30
   10,11-dihydro-LTB4 + H+ + NADPH + O2 → 20-OH-10,11-dihydro-LTB4 + H2O + NADP+  (cytosol)
   Genes: CYP4F11 or CYP4F22 or CYP4F2 or CYP4F8 or CYP4F3
   Evidence: PMID 9862787, 8244977

19. MAR01236, EC 1.14.13.30
   20-OH-10,11-dihydro-LTB4 + H+ + NADPH + O2 → 10,11-dihydro-20-dihydroxy-LTB4 + H2O + NADP+  (cytosol)
   Genes: CYP4F11 or CYP4F22 or CYP4F2 or CYP4F8 or CYP4F3
   Evidence: PMID 9862787, 8244977

20. MAR01238, EC 1.14.13.30
   10,11-dihydro-20-dihydroxy-LTB4 + H+ + NADPH + O2 → 10,11-dihydro-20-trihydroxy-LTB4 + H2O + NADP+  (cytosol)
   Genes: CYP4F11 or CYP4F22 or CYP4F2 or CYP4F8 or CYP4F3
   Evidence: PMID 9862787, 8244977

21. MAR01241
   10,11-dihydro-20-trihydroxy-LTB4 ⇌ 20-COOH-10,11-dihydro-LTB4 + H+ + H2O  (cytosol)

22. MAR01244, EC 1.1.1.184
   20-COOH-10,11-dihydro-LTB4 + NADP+ → 20-COOH-LTB4 + H+ + NADPH  (cytosol)
   Genes: DHRS4 or CBR1 or CBR3
   Evidence: PMID 9862787, 8847485

23. MAR01132, EC 1.2.1.3
   20-COOH-LTB4 + 2 H+ + NADH ⇌ 20-oxo-LTB4 + H2O + NAD+  (cytosol)
   Genes: ALDH3A2 or ALDH2 or ALDH1B1 or ALDH9A1 or ALDH7A1
   Evidence: PMID 9799565, 9862787, 11368003

24. MAR01129, EC 1.1.1.1
   20-OH-LTB4 + NAD+ ⇌ 20-oxo-LTB4 + H+ + NADH  (cytosol)
   Genes: ADHFE1 or ADH6 or ADH1A or ADH7 or ADH1B or ADH5 or ADH4 or ADH1C
   Evidence: PMID 9862787, 11368003, 9799565

25. MAR01248, EC 6.2.1.3
   20-COOH-LTB4 + ATP + CoA → 20-CoA-20-oxo-LTB4 + AMP + PPi  (cytosol)
   Genes: ACSL4 or ACSBG1 or ACSL3 or ACSBG2 or SLC27A2 or ACSL1 or ACSL6 or ACSL5
   Evidence: PMID 9784915

26. MAR01263, EC 6.2.1.3
   10,11-dihydro-LTB4 + ATP + CoA → 10,11-dihydro-LTB4-CoA + AMP + PPi  (cytosol)
   Genes: ACSL4 or ACSBG1 or ACSL3 or ACSBG2 or SLC27A2 or ACSL1 or ACSL6 or ACSL5
   Evidence: PMID 9784915

27. MAR01285
   10,11-dihydro-12-epi-LTB4 ⇌ 10,11-dihydro-LTB4  (cytosol)
   Evidence: PMID 9862787, 8244977

28. MAR01280, EC 1.1.1.184
   10,11-dihydro-12-epi-LTB4 + NADP+ ⇌ 10,11-dihydro-12-oxo-LTB4 + H+ + NADPH  (cytosol)
   Genes: DHRS4 or CBR1 or CBR3

29. (6Z,8E,10E,14Z)-(5S,12R)-5,12-dihydroxyicosa-6,8,10,14-tetraenoate,[reduced NADPH---hemoprotein reductase]:oxygen oxidoreductase (20-hydroxylating), EC 1.14.13.30
   H+ + leukotriene B4 + NADPH + O2 → 20-OH-LTB4 + H2O + NADP+  (cytosol)
   Genes: CYP4F11 or CYP4F22 or CYP4F2 or CYP4F8 or CYP4F3

30. (6Z,8E,10E,14Z)-(5S,12R)-5,12-dihydroxyicosa-6,8,10,14-tetraenoate,[reduced NADPH---hemoprotein reductase]:oxygen oxidoreductase (20-hydroxylating), EC 1.14.13.30
   20-OH-LTB4 + H+ + NADPH + O2 → 20-dihydroxy-LTB4 + H2O + NADP+  (cytosol)
   Genes: CYP4F11 or CYP4F22 or CYP4F2 or CYP4F8 or CYP4F3
   Evidence: PMID 9799565, 9862787, 11368003

31. MAR01139, EC 1.14.13.30
   20-dihydroxy-LTB4 + H+ + NADPH + O2 → 20-trihydroxy-LTB4 + H2O + NADP+  (cytosol)
   Genes: CYP4F11 or CYP4F22 or CYP4F2 or CYP4F8 or CYP4F3
   Evidence: PMID 9799565, 9862787, 11368003

32. (7E,9E,11Z,14Z)-(5S,6S)-5,6-Epoxyicosa-7,9,11,14-tetraenoate:glutathione leukotriene-transferase (epoxide-ring-opening), EC 4.4.1.20
   GSH + leukotriene A4 → leukotriene C4  (cytosol)
   Genes: LTC4S
   Evidence: PMID 8052639, 7937884

33. leukotriene-C4 hydrolase, EC 2.3.2.2
   H2O + leukotriene C4 → glutamate + LTD4  (cytosol)
   Genes: GGT5 or GGT1 or GGTLC2 or GGT7 or GGT6 or GGTLC3
   Evidence: PMID 1968061

34. MAR01092
   H2O + leukotriene A4 → 12-epi-LTB4  (cytosol)

35. MAR01096, EC 1.13.11.31, 1.13.11.34
   H+ + leukotriene A4 + NADPH + O2 → 5,6-epoxytetraene + H2O + NADP+  (nucleus)
   Genes: ALOX5 or ALOX12
   Evidence: PMID 10224163, 9870464, 11323741

36. MAR01098, EC 1.1.1.-
   13,14-dihydro-15-oxo-lipoxin A4 + NADP+ ⇌ 15-oxo-lipoxin A4 + H+ + NADPH  (cytosol)
   Genes: HSD17B14 or HSD3B7 or DHRS2 or HTATIP2 or RDH10 or MDH1B or RDH12 or CBR4 or CTBP1 or RDH13 or BDH2 or HSD11B1L or SDR9C7 or SDR16C5 or HSD11B2 or SDR42E2 or SDR42E1 or WWOX or AKR1C1 or ADH5 or AKR1B10 or HSD17B11 or AKR1C4 or HSD17B8 or AKR1B15 or RDH14
   Evidence: PMID 10837478

37. MAR01097, EC 1.1.1.141
   15-oxo-lipoxin A4 + H+ + NADH ⇌ lipoxin A4 + NAD+  (cytosol)
   Genes: HPGD

38. MAR01099, EC 1.1.1.141
   13,14-dihydro-15-oxo-lipoxin A4 + H+ + NADPH ⇌ 13,14-dihydro-lipoxin A4 + NADP+  (cytosol)
   Genes: HPGD

39. MAR01101, EC 1.1.1.184
   leukotriene B4 + NAD+ → 12-keto-LTB4 + H+ + NADH  (mitochondria)
   Genes: DHRS4 or CBR1 or CBR3
   Evidence: PMID 9862787, 11368003, 9799565

40. MAR01120, EC 2.5.1.18
   12-keto-LTB4 + GSH ⇌ 12-oxo-c-LTB3  (mitochondria)
   Genes: MGST1 or GSTO2 or GSTP1 or MGST2 or GSTZ1 or GSTT2B or GSTM1 or GSTM5 or GSTM3 or MGST3 or PTGES or GSTO1 or HPGDS or GSTM4 or GSTA4 or GSTA3 or GSTA5 or GSTK1 or GSTM2 or GSTA1 or GSTA2
   Evidence: PMID 8244977

41. MAR01124, EC 1.1.1.184
   10,11-dihydro-12R-hydroxy-LTC4 + NADP+ ⇌ 12-oxo-c-LTB3 + H+ + NADPH  (mitochondria)
   Genes: DHRS4 or CBR1 or CBR3
   Evidence: PMID 8244977

42. MAR01229, EC 1.3.1.-
   12-keto-LTB4 + H+ + NADH → 10,11-dihydro-12-oxo-LTB4 + NAD+  (mitochondria)
   Genes: PTGR1 or HSD17B12 or TECRL
   Evidence: PMID 9862787, 8244977

43. MAR01232, EC 1.1.1.184
   10,11-dihydro-12-oxo-LTB4 + H+ + NADPH → 10,11-dihydro-LTB4 + NADP+  (mitochondria)
   Genes: DHRS4 or CBR1 or CBR3
   Evidence: PMID 9862787, 8244977

44. MAR01264, EC 6.2.1.3
   10,11-dihydro-LTB4 + ATP + CoA → 10,11-dihydro-LTB4-CoA + AMP + PPi  (mitochondria)
   Genes: ACSL4 or ACSBG1 or ACSL3 or ACSBG2 or SLC27A2 or ACSL1 or ACSL6 or ACSL5
   Evidence: PMID 9784915

45. MAR01270, EC 1.3.3.6
   10,11-dihydro-LTB4-CoA + O2 → 5(S),12(R)-dihydroxy-eicosa-2,8-trans-6,14-cis-tetraenoyl-CoA + H2O2  (mitochondria)
   Genes: ACOX3 or ACOX1
   Evidence: PMID 11368003, 9862787

46. MAR01272, EC 4.2.1.17
   5(S),12(R)-dihydroxy-eicosa-2,8-trans-6,14-cis-tetraenoyl-CoA + H2O → 3(S),5(S),12(R)-trihydroxy-eicosa-8-trans-6,14-cis-trienoyl-CoA  (mitochondria)
   Genes: HADHA
   Evidence: PMID 11368003, 9862787

47. MAR01274, EC 1.1.1.35, 1.1.1.211
   3(S),5(S),12(R)-trihydroxy-eicosa-8-trans-6,14-cis-trienoyl-CoA + NAD+ → 3-oxo-5(S),12(R)-dihydroxy-eicosa-8-trans-6,14-cis-trienoyl-CoA + H+ + NADH  (mitochondria)
   Genes: HSD17B10 and HADHA and HADH
   Evidence: PMID 11368003, 9862787

48. MAR01276, EC 2.3.1.16, 1.1.1.211
   3-oxo-5(S),12(R)-dihydroxy-eicosa-8-trans-6,14-cis-trienoyl-CoA + CoA → 3(S),10(R)-OH-octadeca-6-trans-4,12-cis-trienoyl-CoA + acetyl-CoA  (mitochondria)
   Genes: HADHA and HADHB and ACAA2
   Evidence: PMID 9862787, 11368003

49. MAR01278, EC 3.1.2.2
   3(S),10(R)-OH-octadeca-6-trans-4,12-cis-trienoyl-CoA + H2O → 3(S),10(R)-OH-octadeca-6-trans-4,12-cis-trienoate + CoA + H+  (mitochondria)
   Genes: ACOT7 or ACOT2 or BAAT or ACOT4 or ACOT1 or ACOT6
   Evidence: PMID 11673457

50. MAR01281, EC 1.1.1.184
   10,11-dihydro-12-epi-LTB4 + NADP+ ⇌ 10,11-dihydro-12-oxo-LTB4 + H+ + NADPH  (mitochondria)
   Genes: DHRS4 or CBR1 or CBR3

51. MAR01102, EC 1.1.1.184
   leukotriene B4 + NADP+ → 12-keto-LTB4 + H+ + NADPH  (mitochondria)
   Genes: DHRS4 or CBR1 or CBR3
   Evidence: PMID 7929234, 1326548

52. MAR01103, EC 1.1.1.184
   leukotriene B4 + NAD+ → 12-keto-LTB4 + H+ + NADH  (endoplasmic reticulum)
   Genes: DHRS4 or CBR1 or CBR3
   Evidence: PMID 9862787, 11368003, 9799565

53. MAR01108, EC 1.14.13.30
   12-keto-LTB4 + H+ + NADPH + O2 → 12-oxo-20-hydroxy-LTB4 + H2O + NADP+  (endoplasmic reticulum)
   Genes: CYP4F11 or CYP4F22 or CYP4F2 or CYP4F8 or CYP4F3
   Evidence: PMID 9799565, 9862787, 11368003

54. MAR01110, EC 1.14.13.30
   12-oxo-20-hydroxy-LTB4 + H+ + NADPH + O2 → 12-oxo-20-dihydroxy-LTB4 + H2O + NADP+  (endoplasmic reticulum)
   Genes: CYP4F11 or CYP4F22 or CYP4F2 or CYP4F8 or CYP4F3
   Evidence: PMID 9799565, 9862787, 11368003

55. MAR01112, EC 1.14.13.30
   12-oxo-20-dihydroxy-LTB4 + H+ + NADPH + O2 → 12-oxo-20-trihydroxy-LTB4 + H2O + NADP+  (endoplasmic reticulum)
   Genes: CYP4F11 or CYP4F22 or CYP4F2 or CYP4F8 or CYP4F3
   Evidence: PMID 9799565, 9862787, 11368003

56. MAR01115
   12-oxo-20-carboxy-LTB4 + H+ + H2O ⇌ 12-oxo-20-trihydroxy-LTB4  (endoplasmic reticulum)
   Evidence: PMID 9799565, 9862787, 11368003

57. MAR01121, EC 2.5.1.18
   12-keto-LTB4 + GSH ⇌ 12-oxo-c-LTB3  (endoplasmic reticulum)
   Genes: MGST1 or GSTO2 or GSTP1 or MGST2 or GSTZ1 or GSTT2B or GSTM1 or GSTM5 or GSTM3 or MGST3 or PTGES or GSTO1 or HPGDS or GSTM4 or GSTA4 or GSTA3 or GSTA5 or GSTK1 or GSTM2 or GSTA1 or GSTA2
   Evidence: PMID 8244977

58. MAR01105, EC 1.1.1.184
   leukotriene B4 + NADP+ → 12-keto-LTB4 + H+ + NADPH  (peroxisome)
   Genes: DHRS4 or CBR1 or CBR3
   Evidence: PMID 7929234, 1326548

59. MAR01122, EC 2.5.1.18
   12-keto-LTB4 + GSH ⇌ 12-oxo-c-LTB3  (peroxisome)
   Genes: MGST1 or GSTO2 or GSTP1 or MGST2 or GSTZ1 or GSTT2B or GSTM1 or GSTM5 or GSTM3 or MGST3 or PTGES or GSTO1 or HPGDS or GSTM4 or GSTA4 or GSTA3 or GSTA5 or GSTK1 or GSTM2 or GSTA1 or GSTA2
   Evidence: PMID 8244977

60. MAR01125, EC 1.1.1.184
   10,11-dihydro-12R-hydroxy-LTC4 + NADP+ ⇌ 12-oxo-c-LTB3 + H+ + NADPH  (peroxisome)
   Genes: DHRS4 or CBR1 or CBR3
   Evidence: PMID 8244977

61. MAR01230, EC 1.3.1.-
   12-keto-LTB4 + H+ + NADH → 10,11-dihydro-12-oxo-LTB4 + NAD+  (peroxisome)
   Genes: PTGR1 or HSD17B12 or TECRL
   Evidence: PMID 9862787, 8244977

62. MAR01233, EC 1.1.1.184
   10,11-dihydro-12-oxo-LTB4 + H+ + NADPH → 10,11-dihydro-LTB4 + NADP+  (peroxisome)
   Genes: DHRS4 or CBR1 or CBR3
   Evidence: PMID 9862787, 8244977

63. MAR01266, EC 6.2.1.3
   10,11-dihydro-LTB4 + ATP + CoA → 10,11-dihydro-LTB4-CoA + AMP + PPi  (peroxisome)
   Genes: ACSL4 or ACSBG1 or ACSL3 or ACSBG2 or SLC27A2 or ACSL1 or ACSL6 or ACSL5
   Evidence: PMID 9784915

64. MAR01271, EC 1.3.3.6
   10,11-dihydro-LTB4-CoA + FAD → 5(S),12(R)-dihydroxy-eicosa-2,8-trans-6,14-cis-tetraenoyl-CoA + FADH2  (peroxisome)
   Genes: ACOX3 or ACOX1
   Evidence: PMID 11368003, 9862787

65. MAR01273, EC 4.2.1.17
   5(S),12(R)-dihydroxy-eicosa-2,8-trans-6,14-cis-tetraenoyl-CoA + H2O → 3(S),5(S),12(R)-trihydroxy-eicosa-8-trans-6,14-cis-trienoyl-CoA  (peroxisome)
   Genes: HADHA and EHHADH and ECI1 and ECI2
   Evidence: PMID 11368003, 9862787

66. MAR01275, EC 1.1.1.35, 1.1.1.211
   3(S),5(S),12(R)-trihydroxy-eicosa-8-trans-6,14-cis-trienoyl-CoA + NAD+ → 3-oxo-5(S),12(R)-dihydroxy-eicosa-8-trans-6,14-cis-trienoyl-CoA + H+ + NADH  (peroxisome)
   Genes: ACAA1 and EHHADH and HSD17B4
   Evidence: PMID 11368003, 9862787

67. MAR01277, EC 2.3.1.16
   3-oxo-5(S),12(R)-dihydroxy-eicosa-8-trans-6,14-cis-trienoyl-CoA + CoA → 3(S),10(R)-OH-octadeca-6-trans-4,12-cis-trienoyl-CoA + acetyl-CoA  (peroxisome)
   Genes: ACAA1 and MYO5B
   Evidence: PMID 9862787, 11368003

68. MAR01279, EC 3.1.2.2
   3(S),10(R)-OH-octadeca-6-trans-4,12-cis-trienoyl-CoA + H2O → 3(S),10(R)-OH-octadeca-6-trans-4,12-cis-trienoate + CoA + H+  (peroxisome)
   Genes: ACOT7 or ACOT2 or BAAT or ACOT4 or ACOT1 or ACOT6
   Evidence: PMID 11673457

69. MAR01282, EC 1.1.1.184
   10,11-dihydro-12-epi-LTB4 + NADP+ ⇌ 10,11-dihydro-12-oxo-LTB4 + H+ + NADPH  (peroxisome)
   Genes: DHRS4 or CBR1 or CBR3

70. MAR01106, EC 1.1.1.184
   leukotriene B4 + NAD+ → 12-keto-LTB4 + H+ + NADH  (peroxisome)
   Genes: DHRS4 or CBR1 or CBR3
   Evidence: PMID 9862787, 11368003, 9799565

71. MAR01116, EC 1.1.1.184
   12-oxo-10,11-dihydro-20-COOH-LTB4 + NADP+ ⇌ 12-oxo-20-carboxy-LTB4 + H+ + NADPH  (cytosol)
   Genes: DHRS4 or CBR1 or CBR3
   Evidence: PMID 8244977, 9862787

72. MAR01117, EC 1.1.1.184
   12-oxo-10,11-dihydro-20-COOH-LTB4 + NADP+ ⇌ 12-oxo-20-carboxy-LTB4 + H+ + NADPH  (endoplasmic reticulum)
   Genes: DHRS4 or CBR1 or CBR3
   Evidence: PMID 8244977, 9862787

73. (6Z,8E,10E,14Z)-(5S,12R)-5,12-dihydroxyicosa-6,8,10,14-tetraenoate,[reduced NADPH---hemoprotein reductase]:oxygen oxidoreductase (20-hydroxylating), EC 1.14.13.30
   H+ + leukotriene B4 + NADPH + O2 → 20-OH-LTB4 + H2O + NADP+  (mitochondria)
   Genes: CYP4F11 or CYP4F22 or CYP4F2 or CYP4F8 or CYP4F3

74. MAR01130, EC 1.1.1.1
   20-OH-LTB4 + NAD+ ⇌ 20-oxo-LTB4 + H+ + NADH  (mitochondria)
   Genes: ADHFE1 or ADH6 or ADH1A or ADH7 or ADH1B or ADH5 or ADH4 or ADH1C
   Evidence: PMID 9862787, 11368003, 9799565

75. MAR01133, EC 1.2.1.3
   20-COOH-LTB4 + 2 H+ + NADH ⇌ 20-oxo-LTB4 + H2O + NAD+  (mitochondria)
   Genes: ALDH3A2 or ALDH2 or ALDH1B1 or ALDH9A1 or ALDH7A1
   Evidence: PMID 9799565, 9862787, 11368003

76. (6Z,8E,10E,14Z)-(5S,12R)-5,12-dihydroxyicosa-6,8,10,14-tetraenoate,[reduced NADPH---hemoprotein reductase]:oxygen oxidoreductase (20-hydroxylating), EC 1.14.13.30
   H+ + leukotriene B4 + NADPH + O2 → 20-OH-LTB4 + H2O + NADP+  (endoplasmic reticulum)
   Genes: CYP4F11 or CYP4F22 or CYP4F2 or CYP4F8 or CYP4F3

77. MAR01131, EC 1.1.1.1
   20-OH-LTB4 + NAD+ ⇌ 20-oxo-LTB4 + H+ + NADH  (endoplasmic reticulum)
   Genes: ADHFE1 or ADH6 or ADH1A or ADH7 or ADH1B or ADH5 or ADH4 or ADH1C
   Evidence: PMID 9862787, 11368003, 9799565

78. MAR01134, EC 1.2.1.3
   20-COOH-LTB4 + 2 H+ + NADH ⇌ 20-oxo-LTB4 + H2O + NAD+  (endoplasmic reticulum)
   Genes: ALDH3A2 or ALDH2 or ALDH1B1 or ALDH9A1 or ALDH7A1
   Evidence: PMID 9799565, 9862787, 11368003

79. MAR01136
   20-dihydroxy-LTB4 ⇌ 20-oxo-LTB4 + H2O  (endoplasmic reticulum)
   Evidence: PMID 9799565, 9862787, 11368003

80. (6Z,8E,10E,14Z)-(5S,12R)-5,12-dihydroxyicosa-6,8,10,14-tetraenoate,[reduced NADPH---hemoprotein reductase]:oxygen oxidoreductase (20-hydroxylating), EC 1.14.13.30
   20-OH-LTB4 + H+ + NADPH + O2 → 20-dihydroxy-LTB4 + H2O + NADP+  (endoplasmic reticulum)
   Genes: CYP4F11 or CYP4F22 or CYP4F2 or CYP4F8 or CYP4F3
   Evidence: PMID 9799565, 9862787, 11368003

81. MAR01140, EC 1.14.13.30
   20-dihydroxy-LTB4 + H+ + NADPH + O2 → 20-trihydroxy-LTB4 + H2O + NADP+  (endoplasmic reticulum)
   Genes: CYP4F11 or CYP4F22 or CYP4F2 or CYP4F8 or CYP4F3
   Evidence: PMID 9799565, 9862787, 11368003

82. MAR01142
   20-COOH-LTB4 + H+ + H2O ⇌ 20-trihydroxy-LTB4  (endoplasmic reticulum)
   Evidence: PMID 9799565, 9862787, 11368003

83. MAR01146, EC 1.1.1.184
   5-oxo-6-trans-LTB4 + H+ + NADPH ⇌ 6-trans-LTB4 + NADP+  (cytosol)
   Genes: DHRS4 or CBR1 or CBR3
   Evidence: PMID 9694844

84. MAR01147, EC 1.1.1.184
   5-oxo-6-trans-LTB4 + H+ + NADPH ⇌ 6-trans-LTB4 + NADP+  (mitochondria)
   Genes: DHRS4 or CBR1 or CBR3
   Evidence: PMID 9694844

85. MAR01148, EC 1.1.1.184
   5-oxo-6-trans-LTB4 + H+ + NADPH ⇌ 6-trans-LTB4 + NADP+  (peroxisome)
   Genes: DHRS4 or CBR1 or CBR3
   Evidence: PMID 9694844

86. MAR01149
   5-oxo-6-trans-LTB4 + H+ + NADPH ⇌ 6,7-dihydro-5-oxo-LTB4 + NADP+  (cytosol)
   Genes: CYP3A43 or CYP2D6 or CYP3A5 or CYP2C18 or CYP2E1 or CYP2J2 or CYP19A1 or CYP1B1 or CYP2C9 or CYP2C8 or CYP1A1 or CYP1A2 or CYP4B1 or CYP2U1 or CYP3A4 or CYP3A7 or CYP2S1 or CYP4F11 or CYP4Z1 or CYP4F12 or CYP4X1 or CYP4F8 or CYP2B6 or CYP2F1 or CYP2A13 or CYP2A7 or CYP2A6

87. MAR01153, EC 1.14.14.1
   6,7-dihydro-5-oxo-LTB4 + H+ + NADPH ⇌ 6,7-dihydro-LTB4 + NADP+  (cytosol)
   Genes: CYP3A43 or CYP2D6 or CYP3A5 or CYP2C18 or CYP2E1 or CYP2J2 or CYP19A1 or CYP1B1 or CYP2C9 or CYP2C8 or CYP1A1 or CYP1A2 or CYP4B1 or CYP2U1 or CYP3A4 or CYP3A7 or CYP2C19 or CYP2S1 or CYP4F11 or CYP4Z1 or CYP4F12 or CYP4X1 or CYP4F8 or CYP2B6 or CYP2F1 or CYP2A13 or CYP2A7 or CYP2A6
   Evidence: PMID 9694844

88. MAR01157, EC 6.2.1.3
   6,7-dihydro-5-oxo-LTB4 + ATP + CoA → 5-oxo-12(R)-hydroxy-eicosa-(8E,10E,14Z)-trienoyl-CoA + AMP + PPi  (cytosol)
   Genes: ACSL4 or ACSBG1 or ACSL3 or ACSBG2 or SLC27A2 or ACSL1 or ACSL6 or ACSL5
   Evidence: PMID 9784915